One subsystem of Path2Models BMID000000142416, a genome-scale metabolic model of Listeria monocytogenes FSL R2-561: 1 reaction and 5 genes.
The model assigns no subsystems; reactions are grouped by the KEGG pathway of their KEGG reaction, so a group may be only a fragment of its pathway. Arrows are two-way because the pipeline did not curate directions.

1. R07671, EC 2.7.1.69
   ascorbate + Protein N(pi)-phospho-L-histidine <-> Protein histidine + L-ascorbate-6-phosphate  (intracellular)
   Genes: LMKG_00356 or LMKG_00357 or LMKG_00358 or LMKG_03007 or LMKG_03008

Genes: LMKG_00356, LMKG_00357, LMKG_00358, LMKG_03007, LMKG_03008

Subsystem: Ascorbate and aldarate metabolism